# Glyoxylate and dicarboxylate metabolism - Sulfolobus acidocaldarius Ron12/I
KEGG pathway sacr00630
Organism: Sulfolobus acidocaldarius Ron12/I (Prokaryotes > Archaea > Thermoproteota > Sulfolobus)
Projected from a reference pathway through KEGG orthologs, so not all of it need apply to this organism.
Only part of this genome's gene assignments is listed here.
Class: Metabolism > Carbohydrate metabolism

Reactions:
* Acetyl-CoA => Acetoacetyl-CoA. 2 Acetyl-CoA <=> CoA + Acetoacetyl-CoA (R00238, EC 2.3.1.9). Catalysed by acetyl-CoA C-acetyltransferase: SacRon12I_11120, SacRon12I_11400.
* (R)-3-Hydroxybutanoyl-CoA => Crotonoyl-CoA. (R)-3-Hydroxybutanoyl-CoA <=> Crotonoyl-CoA + H2O (R03027, EC 4.2.1.55). Catalysed by 3-hydroxybutyryl-CoA dehydratase: SacRon12I_05190.
* (R)-Methylmalonyl-CoA <=> Succinyl-CoA (R00833, EC 5.4.99.2). Catalysed by methylmalonyl-CoA mutase, N-terminal domain: SacRon12I_04470.
* Glycolate + Oxygen <=> Glyoxylate + Hydrogen peroxide (R00475, EC 1.1.3.15). Catalysed by glycolate dehydrogenase FAD-linked subunit: SacRon12I_00990.
* Glycine => L-Serine. 5,10-Methylenetetrahydrofolate + Glycine + H2O <=> Tetrahydrofolate + L-Serine (R00945, EC 2.1.2.1). Catalysed by glycine hydroxymethyltransferase: glyA (SacRon12I_06615).
* Glycine => Ammonia. Glycine + Tetrahydrofolate + NAD+ <=> 5,10-Methylenetetrahydrofolate + Ammonia + CO2 + NADH + H+ (R01221, EC 1.4.1.27). Catalysed by dihydrolipoyl dehydrogenase: SacRon12I_00645, SacRon12I_01660; glycine cleavage system T protein (aminomethyltransferase): gcvT (SacRon12I_06730); glycine cleavage system H protein: SacRon12I_01715.
* (S)-Malate <=> Oxaloacetate. (S)-Malate + NAD+ <=> Oxaloacetate + NADH + H+ (R00342, EC 1.1.1.37). Catalysed by malate dehydrogenase: SacRon12I_01200.
* Formate <=> CO2. Formate + NAD+ <=> H+ + CO2 + NADH (R00519, EC 1.17.1.9). Catalysed by formate dehydrogenase major subunit: SacRon12I_01570.
* Glycolate => Glyoxylate. Glycolate + Acceptor <=> Glyoxylate + Reduced acceptor (R00476, EC 1.1.99.14). Catalysed by glycolate dehydrogenase FAD-linked subunit: SacRon12I_00990.
* L-Glutamate => L-Glutamine. ATP + L-Glutamate + Ammonia <=> ADP + Orthophosphate + L-Glutamine (R00253, EC 6.3.1.2). Catalysed by glutamine synthetase: SacRon12I_02715, SacRon12I_07195, SacRon12I_10675.
* D-Glycerate => 2-Phospho-D-glycerate. D-Glycerate + ATP <=> 2-Phospho-D-glycerate + ADP (R08572, EC 2.7.1.165). Catalysed by glycerate 2-kinase: SacRon12I_00535.
* Acetate => Acetyl-CoA. ATP + Acetate + CoA <=> AMP + Diphosphate + Acetyl-CoA (R00235, EC 6.2.1.1). Catalysed by acetyl-CoA synthetase: SacRon12I_00120, SacRon12I_01500, SacRon12I_10275, SacRon12I_11135, SacRon12I_11450.

Modules complete in this genome:
* Glyoxylate cycle (M00012)
